Pathway: D-Amino acid metabolism - Mannheimia haemolytica D174
KEGG pathway mhao00470
Organism: Mannheimia haemolytica D174 (Prokaryotes > Bacteria > other Gammaproteobacteria > Mannheimia)
Derived from the reference map by orthology, which does not show that the pathway is active here.
Class: Metabolism > Metabolism of other amino acids

Reactions
- L-Arginine <=> D-Arginine (R00567, EC 5.1.1.10). Catalysed by amino-acid racemase: J451_05920.
- L-Alanine <=> D-Alanine (R00401, EC 5.1.1.1). Catalysed by alanine racemase: alr (J451_04435).
- D-Alanine => D-Alanyl-D-alanine. ATP + 2 D-Alanine <=> ADP + Orthophosphate + D-Alanyl-D-alanine (R01150, EC 6.3.2.4). Catalysed by D-alanine-D-alanine ligase: ddl (J451_05785).
- L-Aspartate <=> D-Aspartate (R00491, EC 5.1.1.13). Catalysed by aspartate racemase: J451_09265.
- L-Glutamine <=> D-Glutamine (R00579, EC 5.1.1.10). Catalysed by amino-acid racemase: J451_05920.
- D-Glutamate => UDP-N-acetylmuramoyl-L-alanyl-D-glutamate. ATP + UDP-N-acetylmuramoyl-L-alanine + D-Glutamate <=> ADP + Orthophosphate + UDP-N-acetylmuramoyl-L-alanyl-D-glutamate (R02783, EC 6.3.2.9). Catalysed by UDP-N-acetylmuramoylalanine--D-glutamate ligase: murD (J451_05765).
- L-Glutamate <=> D-Glutamate (R00260, EC 5.1.1.3). Catalysed by glutamate racemase: J451_07765.
- L-Serine <=> D-Serine (R00589, EC 5.1.1.10). Catalysed by amino-acid racemase: J451_05920.
- L-Ornithine <=> D-Ornithine (R00672, EC 5.1.1.10). Catalysed by amino-acid racemase: J451_05920.
- L-Cysteine <=> D-Cysteine (R00903, EC 5.1.1.10). Catalysed by amino-acid racemase: J451_05920.
- LL-2,6-Diaminoheptanedioate <=> meso-2,6-Diaminoheptanedioate (R02735, EC 5.1.1.7). Catalysed by diaminopimelate epimerase: dapF (J451_08525).
- meso-2,6-Diaminoheptanedioate => L-Lysine. meso-2,6-Diaminoheptanedioate <=> L-Lysine + CO2 (R00451, EC 4.1.1.20). Catalysed by diaminopimelate decarboxylase: J451_07435.
- L-Lysine <=> D-Lysine (R00460, EC 5.1.1.10). Catalysed by amino-acid racemase: J451_05920.
